PS_utrecht_gapfilled_RCH2-larabinose (NJPBioInfoProjects/bf768_final_project_psimiae_database): genome-scale metabolic model of an organism or community that the file does not name
File PS_utrecht_gapfilled_RCH2-larabinose.xml in the GitHub repository NJPBioInfoProjects/bf768_final_project_psimiae_database.

The model has 537 reactions, 522 metabolites and 178 genes. Metabolites by compartment: cytosol 446, extracellular space 76.
The model file names no subsystems; reactions are grouped by the subsystem or pathway that their identifiers have in BiGG, VMH, KEGG or MetaCyc, so a group may be only a fragment of its pathway.

Subsystems (reactions, genes):
- Exchange and demand reactions: 78, 0
- Reactions with no subsystem: 29, 12
- Transport: 26, 36
- Transport, extracellular: 25, 7
- Purine metabolism: 24, 10
- Pyrimidine metabolism: 20, 0
- Lipopolysaccharide biosynthesis: 18, 4
- Porphyrin and chlorophyll metabolism: 17, 4
- Fatty acid biosynthesis: 16, 11
- Transport, Inner Membrane: 14, 15
- Ubiquinone and other terpenoid-quinone biosynthesis: 13, 1
- Fatty Acid Degradation: 12, 40
- Glycolysis / Gluconeogenesis: 12, 9
- Lipopolysaccharide Biosynthesis / Recycling: 12, 1
- Glycerophospholipid metabolism: 12, 4
- Pantothenate and CoA biosynthesis: 11, 2
- Terpenoid backbone biosynthesis: 9, 0
- Phenylalanine, tyrosine and tryptophan biosynthesis: 8, 0
- Glycine, serine and threonine metabolism: 7, 2
- Arginine and proline metabolism: 7, 0
- Lysine biosynthesis: 7, 2
- Pentose phosphate pathway: 7, 0
- Transport, Mitochondrial: 6, 0
- One carbon pool by folate: 6, 0
- Inorganic Ion Transport and Metabolism: 5, 5
- Streptomycin biosynthesis: 5, 1
- Valine, leucine and isoleucine biosynthesis: 5, 0
- Alanine, aspartate and glutamate metabolism: 5, 0
- Histidine metabolism: 4, 0
- Cysteine and methionine metabolism: 4, 0
- Butanoate metabolism: 4, 0
- Carbon fixation in photosynthetic organisms: 4, 0
- Methane metabolism: 3, 0
- Cell Envelope Biosynthesis: 3, 4
- Transport, Outer Membrane Porin: 3, 5
- Sulfur metabolism: 3, 3
- D-Arginine and D-ornithine metabolism: 3, 0
- D-Glutamine and D-glutamate metabolism: 3, 0
- Fatty acid elongation: 3, 0
- Synthesis and degradation of ketone bodies: 3, 0
- Alternate Carbon Metabolism: 3, 0
- Fatty Acid Metabolism: 3, 0
- Glutathione metabolism: 3, 0
- Peptidoglycan biosynthesis: 3, 0
- Amino sugar and nucleotide sugar metabolism: 3, 0
- Nicotinate and nicotinamide metabolism: 3, 0
- Citric Acid Cycle: 3, 0
- Pentose and glucuronate interconversions: 3, 0
- Transport, Peroxisomal: 2, 1
- Lysine degradation: 2, 13
- Folate biosynthesis: 2, 5
- Tryptophan metabolism: 2, 0
- biotin biosynthesis I: 2, 7
- Transport, Vacuolar: 2, 0
- Pyruvate metabolism: 2, 0
- beta-Alanine metabolism: 2, 0
- Lipid A-core biosynthesis (E. coli K-12): 2, 0
- Valine, leucine and isoleucine degradation: 2, 0
- Cofactor and Prosthetic Group Biosynthesis: 2, 0
- Riboflavin metabolism: 2, 0
- aerobic respiration I (cytochrome c): 1, 4
- ATP biosynthesis: 1, 0
- (aminomethyl)phosphonate degradation: 1, 1
- Nitrogen metabolism: 1, 0
- Transport, Nuclear: 1, 1
- arsenic detoxification (mammals): 1, 1
- 9-decynoate biosynthesis: 1, 4
- muropeptide degradation: 1, 1
- molybdenum cofactor biosynthesis: 1, 1
- L-lysine degradation VII: 1, 0
- iron reduction and absorption: 1, 0
- Thiamine metabolism: 1, 0
- Cofactor Metabolism: 1, 0
- Nucleotide Metabolism: 1, 0
- Valine, leucine, and isoleucine metabolism: 1, 0
- alliin metabolism: 1, 0
- Glycerolipid metabolism: 1, 0
- nucleoside and nucleotide degradation (archaea): 1, 0
- superpathway of chorismate metabolism: 1, 0
- superpathway of branched chain amino acid biosynthesis: 1, 0
- NAD/NADH phosphorylation and dephosphorylation: 1, 0
- superpathway of (Kdo)2-lipid A biosynthesis: 1, 0
- D-Alanine metabolism: 1, 0
- L-lysine biosynthesis I: 1, 0
- Phenylalanine metabolism: 1, 0
- Vitamin B6 metabolism: 1, 0
- Threonine and Lysine Metabolism: 1, 0
- Channel-type facilitator: 1, 0
- Alanine and Aspartate Metabolism: 1, 0
- Fatty acid oxidation: 1, 0
- Starch and sucrose metabolism: 1, 0
- Glyoxylate and dicarboxylate metabolism: 1, 0
- sedoheptulose bisphosphate bypass: 1, 0

Biomass reaction GramNegativeBiomass auto biomass: 0.200831 L-Aspartate + 0.135407 GTP + 0.0127143 TTP + 0.00280616 Riboflavin + DNA replication + 0.00280616 Cl- + 0.00280616 FMN + 0.00280616 FAD + 0.0193237 dGTP + 0.00280616 BIOT + 0.00280616 Sulfate + 0.00280616 Ca2+ + 0.00280616 ACP + 0.00280616 Pyridoxal phosphate + 0.00280616 NADP + 0.219088 L-Glutamine + 0.00280616 Cu2+ + 0.00280616 Ubiquinone-8 + 0.00280616 fe3 + 0.00280616 5-Methyltetrahydrofolate + 0.120677 L-Tyrosine + 0.00280616 Putrescine + 0.00280616 2-Demethylmenaquinone 8 + 0.0250106 Bactoprenyl diphosphate + 0.352233 L-Valine + 0.00280616 K+ + 0.00280616 GSH + 0.00280616 Tetrahydrofolate + Protein biosynthesis + 0.241799 L-Isoleucine + 0.0841036 CTP + 0.00280616 UDP-N-acetylglucosamine + 0.0250106 Peptidoglycan polymer (n subunits) + 0.0311453 phosphatidylethanolamine dioctadecanoyl + 0.285438 L-Lysine + 0.00280616 Calomide + 0.00280616 Menaquinone 8 + 0.127801 L-Methionine + 0.00280616 NAD + 0.00280616 Mg + 0.0193237 dCTP + 0.00280616 Siroheme + 0.0311453 Stearoylcardiolipin (B. subtilis) + 0.200831 L-Asparagine + 0.211073 L-Threonine + 0.179456 L-Serine + 0.00280616 Spermidine + 0.00280616 Co2+ + 0.50987 Glycine + 0.0250106 core oligosaccharide lipid A + 0.154519 L-Phenylalanine + 0.427934 L-Alanine + 0.184355 L-Proline + 0.0792636 L-Histidine + 0.00280616 Mn2+ + 0.246697 L-Arginine + 0.00280616 S-Adenosyl-L-methionine + 0.0761465 L-Cysteine + 0.00280616 TPP + 0.00280616 10-Formyltetrahydrofolate + 0.0311453 Phosphatidylglycerol dioctadecanoyl + 0.00280616 CoA + 40.1102 ATP + 0.219088 L-Glutamate + RNA transcription + 0.00280616 Fe2+ + 0.0127143 dATP + 0.00280616 Heme + 0.0908319 UTP + 35.5403 H2O + 0.375389 L-Leucine + 0.0472019 L-Tryptophan + 0.00280616 Zn2+ => 40 H+ + 0.484594 PPi + 0.0250106 Peptidoglycan polymer (n-1 subunits) + 40 ADP + 0.00280616 apo-ACP + Biomass + 39.9972 Phosphate + 0.00280616 Dimethylbenzimidazole + 0.00280616 Cobinamide